AGORA 1.03 Mycobacterium fortuitum subsp. fortuitum DSM 46621: Nucleotide interconversion
Organism: Mycobacterium fortuitum subsp. fortuitum DSM 46621
57 reactions and 48 genes.

reaction | equation | compartment | EC | gene rule | PMID
deoxycytidine kinase | ATP + Deoxycytidine <-> ADP + dCMP + H+ | cytosol | - | - | -
Cytidylate Kinase (dCMP) | ATP + dCMP <-> ADP + dCDP | cytosol | 2.7.4.13, 2.7.4.14, 2.7.4.25 | g.25575.CDS.2165 | -
adenylate kinase (dCTP) | AMP + dCTP <-> ADP + dCDP | cytosol | - | 1214102.3.peg.1973 | -
Nucleoside-Diphosphate Kinase (ATP:dCDP) | ATP + dCDP <-> ADP + dCTP | cytosol | 2.7.4.6 | g.25575.CDS.4757 | -
Adenylate Kinase | AMP + ATP <-> 2 ADP | cytosol | 2.7.4.3 | 1214102.3.peg.1973 | -
Adentylate Kinase (GTP) | AMP + GTP <-> ADP + GDP | cytosol | 2.7.4.10, 2.7.4.4 | 1214102.3.peg.1973 | -
Adenylate Cyclase | ATP -> 3,5-cyclic AMP(1-) + Diphosphate | cytosol | 4.6.1.1 | (g.25575.CDS.5908 or g.25575.CDS.5710 or g.25575.CDS.3426 or g.25575.CDS.736 or g.25575.CDS.2539 or g.25575.CDS.1026 or g.25575.CDS.150 or g.25575.CDS.802 or g.25575.CDS.459 or g.25575.CDS.1070) or (g.25575.CDS.1026 or g.25575.CDS.802 or g.25575.CDS.150 or g.25575.CDS.2539 or g.25575.CDS.1070 or g.25575.CDS.459 or g.25575.CDS.3426 or g.25575.CDS.5908 or g.25575.CDS.5710 or g.25575.CDS.736) | -
Adenosine Kinase | Adenosine + ATP -> ADP + AMP + H+ | cytosol | 2.7.1.20, 2.7.1.74 | g.25575.CDS.4311 or g.25575.CDS.2162 | -
ADPribose Diphosphatase | ADPribose + H2O -> AMP + 2 H+ + alpha-D-Ribose 5-phosphate | cytosol | 3.6.1.13 | g.25575.CDS.2397 or g.25575.CDS.1229 | -
Adenylyl-Selenate Kinase | Adenylylselenate + ATP -> 3-Phosphoadenylylselenate + ADP + H+ | cytosol | 2.7.1.25 | 1214102.3.peg.523 or 1214102.3.peg.5568 | -
Adenylosuccinate Synthase | L-aspartate(1-) + GTP + IMP -> N6-(1,2-Dicarboxyethyl)-AMP + GDP + 2 H+ + phosphate | cytosol | 6.3.4.4 | 1214102.3.peg.2344 | -
3, 5-Bisphosphate Nucleotidase | H2O + adenosine 3,5-bismonophosphate(4-) -> AMP + phosphate | cytosol | 3.1.3.7, 3.1.3.97 | - | -
Cytidylate Kinase (CMP) | ATP + CMP <-> ADP + CDP | cytosol | 2.7.4.14, 2.7.4.25 | g.25575.CDS.2165 | -
adenylate kinase (CTP) | AMP + CTP <-> ADP + CDP | cytosol | - | 1214102.3.peg.1973 | -
Nucleoside-Diphosphate Kinase (ATP:CDP) | ATP + CDP <-> ADP + CTP | cytosol | 2.7.4.6 | g.25575.CDS.4757 | -
Ribonucleoside-Diphosphate Reductase (CDP) | CDP + Reduced thioredoxin -> dCDP + H2O + Oxidized thioredoxin | cytosol | 1.17.4.1 | g.25575.CDS.641 and g.25575.CDS.474 and g.25575.CDS.383 | -
Deoxyadenosine Deaminase | 2-deoxyadenosine + H2O + H+ -> Deoxyinosine + Ammonium | cytosol | 3.5.4.4 | g.25575.CDS.2968 | -
Deoxyuridine Phosphorylase | Deoxyuridine + phosphate <-> 2-Deoxy-D-ribose 1-phosphate + uracil | cytosol | 2.4.2.1, 2.4.2.2, 2.4.2.3 | g.25575.CDS.1930 | -
Guanosine ribohydrolase | Guanosine + H2O -> Guanine + D-ribose | cytosol | 3.2.2.1, 3.2.2.8 | g.25575.CDS.3660 | -
IMP Dehydrogenase | H2O + IMP + NAD+ -> H+ + NADH + Xanthosine 5-phosphate | cytosol | 1.1.1.205 | 1214102.3.peg.2674 or 1214102.3.peg.3199 or 1214102.3.peg.3284 or 1214102.3.peg.5896 | -
GMP Synthase | ATP + L-glutamine + H2O + Xanthosine 5-phosphate -> AMP + L-glutamate(1-) + GMP + 2 H+ + Diphosphate | cytosol | 6.3.5.2 | 1214102.3.peg.3295 | -
Guanylate Kinase (GMP:ATP) | ATP + GMP <-> ADP + GDP | cytosol | 2.7.4.8 | g.25575.CDS.1785 or g.25575.CDS.1785 | -
guanylate kinase (GMPdATP) | dATP + GMP <-> dADP + GDP | cytosol | 2.7.4.8 | g.25575.CDS.1785 | -
adenylate kinase (dATP) | AMP + dATP <-> ADP + dADP | cytosol | - | 1214102.3.peg.1973 | -
Nucleoside-Diphosphate Kinase (ATP:dADP) | ATP + dADP <-> ADP + dATP | cytosol | 2.7.4.6 | g.25575.CDS.4757 | -
ATP:AMP Phosphotransferase Ec:2.7.4.11 | ATP + dAMP(2-) <-> ADP + dADP | cytosol | - | g.25575.CDS.1332 | -
Inosine hydrolase | H2O + Inosine -> Hypoxanthine + D-ribose | cytosol | 3.2.2.1, 3.2.2.2, 3.2.2.8 | g.25575.CDS.3660 | -
hypoxanthine dehydrogenase | H2O + Hypoxanthine + NAD+ -> H+ + NADH + Xanthine | cytosol | 1.17.1.4 | g.25575.CDS.5399 or g.25575.CDS.5573 | -
Purine-Nucleoside Phosphorylase (Xanthosine) | phosphate + xanthosine <-> alpha-D-Ribose 1-phosphate + Xanthine | cytosol | 2.4.2.-, 2.4.2.1 | g.25575.CDS.1930 | -
Purine-Nucleoside Phosphorylase (Adenosine) | Adenosine + phosphate <-> Adenine + alpha-D-Ribose 1-phosphate | cytosol | 2.4.2.1 | g.25575.CDS.1930 | -
Nucleoside-Diphosphate Kinase (ATP:GDP) | ATP + GDP <-> ADP + GTP | cytosol | 2.7.4.6 | g.25575.CDS.4757 | -
Nucleoside-Diphosphate Kinase (ATP:UDP) | ATP + UDP <-> ADP + UTP | cytosol | 2.7.4.6 | 1214102.3.peg.4653 | -
CTP Synthase (NH3) | ATP + Ammonium + UTP -> ADP + CTP + 2 H+ + phosphate | cytosol | 6.3.4.2 | g.25575.CDS.2441 or g.25575.CDS.3783 | -
Uridine triphosphate:AMP phosphotransferase | AMP + UTP <-> ADP + UDP | cytosol | - | 1214102.3.peg.1973 | -
Ribonucleoside-Diphosphate Reductase (ADP) | ADP + Reduced thioredoxin -> dADP + H2O + Oxidized thioredoxin | cytosol | 1.17.4.1 | g.25575.CDS.474 and g.25575.CDS.383 and g.25575.CDS.641 | -
Ribonucleoside-Diphosphate Reductase (GDP) | GDP + Reduced thioredoxin -> dGDP + H2O + Oxidized thioredoxin | cytosol | 1.17.4.1 | g.25575.CDS.641 and g.25575.CDS.383 and g.25575.CDS.474 | -
adenylate kinase (dGTP) | AMP + dGTP <-> ADP + dGDP | cytosol | - | 1214102.3.peg.1973 | -
Deoxyguanylate Kinase (dGMP:ATP) | ATP + dGMP <-> ADP + dGDP | cytosol | 2.7.4.12, 2.7.4.13, 2.7.4.8 | g.25575.CDS.1785 or g.25575.CDS.1785 | -
Nucleoside-Diphosphate Kinase (ATP:dGDP) | ATP + dGDP <-> ADP + dGTP | cytosol | 2.7.4.6 | g.25575.CDS.4757 | -
Nucleoside triphosphate tripolyhydrolase | dGTP + H2O -> Deoxyguanosine + triphosphate(5-) | cytosol | 3.1.5.1 | g.25575.CDS.653 | -
ATP:Deoxyguanosine 5-Phosphotransferase | ATP + Deoxyguanosine -> ADP + dGMP + H+ | cytosol | - | - | -
adenylate kinase (Inorganic triphosphate) | AMP + triphosphate(5-) <-> ADP + Diphosphate | cytosol | 2.7.4.3 | g.25575.CDS.1332 | -
Ribonucleoside-Diphosphate Reductase (UDP) | Reduced thioredoxin + UDP -> dUDP + H2O + Oxidized thioredoxin | cytosol | 1.17.4.1 | g.25575.CDS.474 and g.25575.CDS.383 and g.25575.CDS.641 | -
adenylate kinase (dUTP) | AMP + dUTP <-> ADP + dUDP | cytosol | - | 1214102.3.peg.1973 | -
Nucleoside-Diphosphate Kinase (ATP:dUDP) | ATP + dUDP <-> ADP + dUTP | cytosol | 2.7.4.6 | g.25575.CDS.4757 | -
ATP:dUMP Phosphotransferase | ATP + dUMP <-> ADP + dUDP | cytosol | - | g.25575.CDS.1785 | -
Sulfate Adenylyltransferase | ATP + H+ + sulfate -> 5-adenylyl sulfate(2-) + Diphosphate | cytosol | 2.7.7.4 | (g.25575.CDS.5565 or g.25575.CDS.787) or (g.25575.CDS.966 or g.25575.CDS.5701) | -
Adenylyl-Sulfate Kinase | 5-adenylyl sulfate(2-) + ATP -> ADP + H+ + Phosphoadenosine phosphosulfate | cytosol | 2.7.1.25 | 1214102.3.peg.523 or 1214102.3.peg.5568 | -
Thymidylate Synthase | dUMP + 5,10-Methylenetetrahydrofolate -> 7,8-Dihydrofolate + dTMP | cytosol | 2.1.1.45 | g.25575.CDS.1841 | -
DTMP Kinase | ATP + dTMP -> ADP + dTDP | cytosol | 2.7.4.12, 2.7.4.13, 2.7.4.9 | g.25575.CDS.4178 or g.25575.CDS.3156 | -
adenylate kinase (dTTP) | AMP + dTTP <-> ADP + dTDP | cytosol | - | 1214102.3.peg.1973 | -
Nucleoside-Diphosphate Kinase (ATP:dTDP) | ATP + dTDP <-> ADP + dTTP | cytosol | 2.7.4.6 | g.25575.CDS.4757 | -
UMP Kinase | ATP + UMP <-> ADP + UDP | cytosol | 2.7.4.14, 2.7.4.22, 2.7.4.4 | 1214102.3.peg.3914 | -
Guanosine Aminohydrolase | Guanosine + H2O + H+ <-> Ammonium + xanthosine | cytosol | 3.5.4.15 | g.25575.CDS.4310 | -
Xanthosine hydrolase | H2O + xanthosine -> D-ribose + Xanthine | cytosol | 3.2.2.1 | g.25575.CDS.3660 | -
ITPcytidine 5-phosphotransferase | Cytidine + ITP(3-) -> CMP + H+ + IDP(3-) | cytosol | - | g.25575.CDS.2165 | -
Nucleoside-Diphosphate Kinase (ATP:IDP) | ATP + IDP(3-) <-> ADP + ITP(3-) | cytosol | 2.7.4.6 | g.25575.CDS.4757 | -